GCA_900200035.1 (dienerlab/2026_strain_course): D-galacturonate degradation I
Organism: an organism or community that the file does not name
11 reactions and 15 genes.

1. D-glucuronate aldose-ketose-isomerase, EC 5.3.1.12
   Glucuronate <-> D-Fructuronate  (cytosol)
   Genes: FZTC01000034_1_16 or FZTC01000034_1_257

2. D-glucuronate aldose-ketose-isomerase, EC 5.3.1.12
   beta-D-Glucuronic acid <-> D-Fructuronate  (cytosol)
   Genes: FZTC01000034_1_16 or FZTC01000034_1_257

3. D-altronate hydro-lyase (2-dehydro-3-deoxy-D-gluconate-forming), EC 4.2.1.7
   D-Altronate -> H2O + 2-keto-3-deoxygluconate  (cytosol)
   Genes: FZTC01000034_1_256 or FZTC01000045_1_6 or FZTC01000052_1_86

4. ATP:2-dehydro-3-deoxy-D-gluconate 6-phosphotransferase, EC 2.7.1.178, 2.7.1.45
   ATP + 2-keto-3-deoxygluconate -> H+ + ADP + 2-Keto-3-deoxy-6-phosphogluconate  (cytosol)
   Genes: FZTC01000052_1_171 or FZTC01000052_1_206

5. 2-dehydro-3-deoxy-D-gluconate-6-phosphate D-glyceraldehyde-3-phosphate-lyase, EC 4.1.2.55, 4.1.2.14
   2-Keto-3-deoxy-6-phosphogluconate <-> Pyruvate + Glyceraldehyde3-phosphate  (cytosol)
   Genes: FZTC01000010_1_100 or FZTC01000020_1_154

6. 2-dehydro-3-deoxy-D-galactonate-6-phosphate D-glyceraldehyde-3-phosphate-lyase (pyruvate-forming), EC 4.1.2.55, 4.1.2.14
   2-Dehydro-3-deoxy-D-galactonate 6-phosphate <-> Pyruvate + Glyceraldehyde3-phosphate  (cytosol)
   Genes: FZTC01000010_1_100 or FZTC01000020_1_154

7. D-4-Hydroxy-2-oxoglutarate glyoxylate-lyase, EC 4.1.1.112
   (2R)-2-hydroxy-4-oxopentanedioate <-> Pyruvate + Glyoxalate  (cytosol)
   Genes: FZTC01000010_1_100 or FZTC01000014_1_180 or FZTC01000014_1_181 or FZTC01000020_1_154 or FZTC01000045_1_107 or FZTC01000045_1_108

8. ATP:2-dehydro-3-deoxy-D-gluconate 6-phosphotransferase, EC 2.7.1.178, 2.7.1.45
   ATP + 2-keto-3-deoxygluconate -> H+ + ADP + 2-Dehydro-3-deoxy-D-galactonate 6-phosphate  (cytosol)
   Genes: FZTC01000052_1_171 or FZTC01000052_1_206

9. D-Galacturonate aldose-ketose-isomerase, EC 5.3.1.12
   D-Galacturonate <-> D-Tagaturonate  (cytosol)
   Genes: FZTC01000034_1_16 or FZTC01000034_1_257

10. D-Altronate:NAD+ 3-oxidoreductase, EC 1.1.1.58
   NAD + D-Altronate <-> H+ + NADH + D-Tagaturonate  (cytosol)
   Genes: FZTC01000014_1_92 or FZTC01000019_1_459

11. D-Galacturonate aldose-ketose-isomerase, EC 5.3.1.12
   galacturonate <-> D-Tagaturonate  (cytosol)
   Genes: FZTC01000034_1_16 or FZTC01000034_1_257

Genes: FZTC01000010_1_100, FZTC01000020_1_154, FZTC01000034_1_16, FZTC01000034_1_257, FZTC01000034_1_256, FZTC01000045_1_6, FZTC01000052_1_86, FZTC01000052_1_171, FZTC01000052_1_206, FZTC01000014_1_92, FZTC01000019_1_459, FZTC01000014_1_180, FZTC01000014_1_181, FZTC01000045_1_107, FZTC01000045_1_108